# Cardiolipin Biosynthesis CL(20:2(11Z,14Z)/18:2(9Z,12Z)/22:5(4Z,7Z,10Z,13Z,16Z)/22:5(7Z,10Z,13Z,16Z,19Z)) (SMP0324590)

Organism: Mus musculus
Category: Metabolite Pathway / Metabolic

## Description
Cardiolipin (CL) is an important component of the inner mitochondrial membrane where it constitutes about 20% of the total lipid composition. It is essential for the optimal function of numerous enzymes that are involved in mitochondrial energy metabolism (Wikipedia). Cardiolipin biosynthesis occurs mainly in the mitochondria, but there also exists an alternative synthesis route for CDP-diacylglycerol that takes place in the endoplasmic reticulum. This second route may supplement this pathway. All membrane-localized enzymes are coloured dark green in the image. First, dihydroxyacetone phosphate (or glycerone phosphate) from glycolysis is used by the cytosolic enzyme glycerol-3-phosphate dehydrogenase [NAD(+)] to synthesize sn-glycerol 3-phosphate. Second, the mitochondrial outer membrane enzyme glycerol-3-phosphate acyltransferase esterifies an acyl-group to the sn-1 position of sn-glycerol 3-phosphate to form 1-acyl-sn-glycerol 3-phosphate (lysophosphatidic acid or LPA). Third, the enzyme 1-acyl-sn-glycerol-3-phosphate acyltransferase converts LPA into phosphatidic acid (PA or 1,2-diacyl-sn-glycerol 3-phosphate) by esterifying an acyl-group to the sn-2 position of the glycerol backbone. PA is then transferred to the inner mitochondrial membrane to continue cardiolipin synthesis. Fourth, magnesium-dependent phosphatidate cytidylyltransferase catalyzes the conversion of PA into CDP-diacylglycerol. Fifth, CDP-diacylglycerol--glycerol-3-phosphate 3-phosphatidyltransferase synthesizes phosphatidylglycerophosphate (PGP). Sixth, phosphatidylglycerophosphatase and protein-tyrosine phosphatase dephosphorylates PGP to form phosphatidylglycerol (PG). Last, cardiolipin synthase catalyzes the synthesis of cardiolipin by transferring a phosphatidyl group from a second CDP-diacylglycerol to PG. It requires a divalent metal cation cofactor.

## References
PMID 3027100, PMID 3755721, PMID 3015943, PMID 1721057, PMID 16682971, PMID 16141072